One subsystem of 186192.0 (lanl/friendlyNets), a genome-scale metabolic model of Marinithermus hydrothermalis: 7 reactions and 7 genes.
The model file names no subsystems; reactions are grouped by the subsystem or pathway that their identifiers have in BiGG, VMH, KEGG or MetaCyc, so a group may be only a fragment of its pathway.

reaction | equation | compartment | EC | gene rule | PMID
(R)-Lactate:ferricytochrome-c 2-oxidoreductase | 2 Cytochrome c3+ + D-Lactate <=> 2 Cytochrome c2+ + Pyruvate + 2 H+ | cytosol | 1.1.2.4 | AEB12706.1 | -
ATP:pyruvate,phosphate phosphotransferase | ATP + Phosphate + Pyruvate => PPi + AMP + Phosphoenolpyruvate + 2 H+ | cytosol | 2.7.9.1 | AEB12125.1 | -
phosphate:oxaloacetate carboxy-lyase (adding phosphate;phosphoenolpyruvate-forming) | Phosphate + Oxaloacetate + H+ <=> H2O + CO2 + Phosphoenolpyruvate | cytosol | 4.1.1.31 | AEB11631.1 | -
(S)-lactaldehyde:NAD+ oxidoreductase | L-Lactaldehyde + H2O + NAD <=> NADH + 2 H+ + L-Lactate | cytosol | 1.2.1.-, 1.2.1.21, 1.2.1.22 | AEB11995.1 | -
Acetyl phosphate phosphohydrolase | H2O + Acetylphosphate => Phosphate + Acetate + H+ | cytosol | 3.6.1.7 | AEB12088.1 | -
acetyl-CoA:glyoxylate C-acetyltransferase (thioester-hydrolysing, carboxymethyl-forming) | H2O + Acetyl-CoA + Glyoxalate => CoA + H+ + L-Malate | cytosol | 2.3.3.9, 4.1.3.2 | AEB11963.1 | -
(S)-malate:NAD+ oxidoreductase (decarboxylating) | NAD + L-Malate => NADH + CO2 + Pyruvate | cytosol | 1.1.1.38, 1.1.1.39 | AEB11998.1 | -

Subsystem: Pyruvate metabolism